Fischerella-sp-NIES-3754 (paromita98/RECONSTRUCTION-OF-GENOME-SCALE-METABOLIC-MODEL): palmitoleate biosynthesis II (plants and bacteria)
Organism: an organism or community that the file does not name
6 reactions and 5 genes.

- H2O + Dodecanoyl-ACP => H+ + ACP + ddca in the cytosol. Dodecanoyl-[acyl-carrier-protein] hydrolase (EC 3.1.2.21), encoded by NZ_AP017305_1_312287_314530 or NZ_AP017305_1_3843273_3845672 or NZ_AP017305_1_404205_401965 or NZ_AP017305_1_4783329_4780885 or NZ_AP017305_1_504174_506792. KEGG R04014; MetaNetX MNXR108591.
- H2O + Decanoyl-ACP => H+ + ACP + Decanoate in the cytosol. fatty-acyl-ACP hydrolase (EC 3.1.2.14), no gene assigned. KEGG R08158; MetaNetX MNXR111735.
- H2O + Myristoyl-ACP => H+ + ACP + Myristic acid in the cytosol. fatty-acyl-ACP hydrolase (EC 3.1.2.14), no gene assigned. KEGG R08159; MetaNetX MNXR111736.
- H2O + Octanoyl-ACP => H+ + ACP + octanoate in the cytosol. fatty-acyl-ACP hydrolase (EC 3.1.2.14), no gene assigned. KEGG R08157; MetaNetX MNXR111734.
- H2O + Octadecanoyl-ACP => H+ + ACP + ocdca in the cytosol. fatty-acyl-ACP hydrolase (EC 3.1.2.14), no gene assigned.
- H2O + Stearoyl-[acyl-carrier protein] => H+ + ACP + ocdca in the cytosol. RXN-9548 (EC 3.1.2.14), no gene assigned.